Naphthalene degradation in Staphylococcus epidermidis NIHLM067
Subsystem of AGORA2 Staphylococcus epidermidis NIHLM067, a genome-scale metabolic model of Staphylococcus epidermidis NIHLM067, version 2.01. It holds 3 reactions and 1 gene.

- 4-Hydroxymethylsalicylate + 2 H+ + NADH + O2 => 4-Hydroxymethylcatechol + CO2 + H2O + NAD+ in the cytosol. salicylate,NADH:oxygen oxidoreductase (EC 1.14.13.1), encoded by HMPREF9991_RS00425.
- 2 H+ + m-Cresotic acid + NADH + O2 => 4-Methylcatechol + CO2 + H2O + NAD+ in the cytosol. salicylate,NADH:oxygen oxidoreductase (EC 1.14.13.1), encoded by HMPREF9991_RS00425.
- 3-Methylsalicylate + 2 H+ + NADH + O2 => 3-Methylcatechol + CO2 + H2O + NAD+ in the cytosol. salicylate,NADH:oxygen oxidoreductase (EC 1.14.13.1), encoded by HMPREF9991_RS00425.